L-aspartate degradation I in an organism or community that the file does not name
Subsystem of filtered-Reactions.tbl (DriesClose/Validation-PaRMMoSaHN), a genome-scale metabolic model of an organism or community that the file does not name. It holds 7 reactions and 3 genes.

reaction | equation | compartment | EC | gene rule | PMID
L-Aspartate:2-oxoglutarate aminotransferase | 2-Oxoglutarate + L-Aspartate <=> L-Glutamate + Oxaloacetate | cytosol | 2.6.1.1 | KDHFCO_00365 or KDHFCO_00920 or KDHFCO_10455 | -
L-Phenylalanine:2-oxoglutarate aminotransferase | 2-Oxoglutarate + L-Phenylalanine <=> L-Glutamate + Phenylpyruvate | cytosol | 2.6.1.1, 2.6.1.57, 2.6.1.27 | KDHFCO_00365 or KDHFCO_00920 or KDHFCO_10455 | -
L-Tyrosine:2-oxoglutarate aminotransferase | 2-Oxoglutarate + L-Tyrosine <=> L-Glutamate + p-hydroxyphenylpyruvate | cytosol | 2.6.1.1 | KDHFCO_00365 or KDHFCO_00920 or KDHFCO_10455 | -
L-Cysteine:2-oxoglutarate aminotransferase | 2-Oxoglutarate + L-Cysteine <=> L-Glutamate + Mercaptopyruvate | cytosol | 2.6.1.1 | KDHFCO_00365 or KDHFCO_00920 or KDHFCO_10455 | -
L-Cysteate:2-oxoglutarate aminotransferase | 2-Oxoglutarate + L-Cysteate <=> L-Glutamate + 3-Sulfopyruvate | cytosol | 2.6.1.1 | KDHFCO_00365 or KDHFCO_00920 or KDHFCO_10455 | -
3-Sulfino-L-alanine:2-oxoglutarate aminotransferase | 2-Oxoglutarate + 3-Sulfinoalanine <=> L-Glutamate + 3-Sulfinopyruvate | cytosol | 2.6.1.1 | KDHFCO_00365 or KDHFCO_00920 or KDHFCO_10455 | -
L-erythro-4-Hydroxyglutamate:2-oxoglutarate aminotransferase | 2-Oxoglutarate + (2S,4R)-2-amino-4-hydroxypentanedioate <=> L-Glutamate + (2R)-2-hydroxy-4-oxopentanedioate | cytosol | 2.6.1.1 | KDHFCO_00365 or KDHFCO_00920 or KDHFCO_10455 | -

Genes: KDHFCO_00365, KDHFCO_00920, KDHFCO_10455